SRR9219937.asm1 (Gibbons-Lab/2021_microbiome_course_data): Lysine biosynthesis
Organism: an organism or community that the file does not name
7 reactions and 5 genes.
The model file names no subsystems; reactions are grouped by the subsystem or pathway that their identifiers have in BiGG, VMH, KEGG or MetaCyc, so a group may be only a fragment of its pathway.

reaction | equation | compartment | EC | gene rule | PMID
Dihydrodipicolinate reductase (NADH) reversible | 2,3-Dihydrodipicolinate + H+ + NADH → NAD+ + 2,3,4,5-Tetrahydrodipicolinate | cytosol | 1.3.1.26 | k141_196_97 | -
L-2,3,4,5-tetrahydrodipicolinate N2-acetyltransferase | Acetyl-CoA + H2O + 2,3,4,5-Tetrahydrodipicolinate ⇌ CoA + N-Acetyl-L-2-amino-6-oxopimelate | cytosol | 2.3.1.-, 2.3.1.89 | k141_59_146 | -
E N-acetyl-L,L-diaminopimelate aminotransferase | L-Glutamate + N-Acetyl-L-2-amino-6-oxopimelate ⇌ 2-Oxoglutarate + N6-Acetyl-LL-2,6-diaminoheptanedioate | cytosol | 2.6.1.- | k141_53_68 | -
AACT | Acetyl-CoA + 2-Oxoglutarate + H2O + 2 H+ ⇌ CoA + 2 Hydroxybutane 1 2 4 tricarboxylate C7H7O7 | cytosol | - | k141_196_141 | -
HCITI | 2 Hydroxybutane 1 2 4 tricarboxylate C7H7O7 ⇌ Homoisocitrate C7H7O7 | cytosol | - | - | -
HICITD | Homoisocitrate C7H7O7 + NAD+ ⇌ 2 Oxoadipate + CO2 + 3 H+ + NADH | cytosol | - | k141_196_141 | -
N-acetyl-L,L-diaminopimelate deacetylase | H2O + N6-Acetyl-LL-2,6-diaminoheptanedioate ⇌ LL-2,6-Diaminoheptanedioate + Acetate | cytosol | 3.5.1.47 | k141_191_9 | -

Genes: k141_196_141, k141_53_68, k141_191_9, k141_196_97, k141_59_146